Organism: Caenorhabditis elegans
Category: Metabolic

## Summary
A triglyceride (TG, triacylglycerol, TAG, or triacylglyceride) is an ester derived from glycerol and three fatty acids. Triglycerides are the main constituents of body fat in humans and other animals, as well as vegetable fat (Wikipedia). De novo biosynthesis of triglycerides is also known as the phosphatidic acid pathway. All membrane-localized enzymes are coloured dark green in the image. First, dihydroxyacetone phosphate (or glycerone phosphate) from glycolysis is used by the cytoplasmic enzyme glycerol-3-phosphate dehydrogenase [NAD(+)] to synthesize sn-glycerol 3-phosphate. Second, the mitochondrial outer membrane enzyme glycerol-3-phosphate acyltransferase esterifies an acyl-group to the sn-1 position of sn-glycerol 3-phosphate to form 1-acyl-sn-glycerol 3-phosphate (lysophosphatidic acid or LPA). The next three steps are localized to the endoplasmic reticulum membrane. The enzyme 1-acyl-sn-glycerol-3-phosphate acyltransferase converts LPA into phosphatidic acid (1,2-diacyl-sn-glycerol 3-phosphate) by esterifying an acyl-group to the sn-2 position of the glycerol backbone. Next, phosphatidate phosphatase catalyzes the conversion of phosphatidic acid into diacylglycerol. Last, the enzyme diacylglycerol O-acyltransferase synthesizes triacylglycerol from diacylglycerol and a fatty acyl-CoA.

## Proteins
Probable glycerol-3-phosphate dehydrogenase 2 (gpdh-2, P34517); O-acyltransferase (mboa-2, Q9NCE1); LiPIN (Mammalian lipodystrophy associated) homolog (lpin-1, Q9XXT5); Putative 1-acyl-sn-glycerol-3-phosphate acyltransferase acl-1 (acl-1, Q93841); Probable glycerol-3-phosphate acyltransferase, mitochondrial (acl-6, Q22949)

## Metabolites
Coenzyme A; DG(18:1(11Z)/18:3(6Z,9Z,12Z)/0:0); Dihomo-gamma-Linolenoyl-CoA; Dihydroxyacetone phosphate; Glycerol 3-phosphate; Hydrogen Ion; LPA(18:1(11Z)/0:0); NAD; NADH; PA(18:1(11Z)/18:3(6Z,9Z,12Z)); Phosphate; TG(18:1(11Z)/18:3(6Z,9Z,12Z)/20:3(8Z,11Z,14Z)); Water; cis-Vaccenoyl-CoA; gamma-Linolenoyl-CoA

## Reactions and transport
1. NADH + Dihydroxyacetone phosphate + Hydrogen Ion => NAD + Glycerol 3-phosphate; enzyme: Glycerol-3-phosphate dehydrogenase [NAD(+)], cytoplasmic (gpdh-2)
2. Glycerol 3-phosphate + cis-Vaccenoyl-CoA => Coenzyme A + LPA(18:1(11Z)/0:0); enzyme: Probable glycerol-3-phosphate acyltransferase, mitochondrial (acl-6)
3. Transport: LPA(18:1(11Z)/0:0) [Mitochondrial Outer Membrane] => LPA(18:1(11Z)/0:0) [Endoplasmic Reticulum Membrane]
4. gamma-Linolenoyl-CoA + LPA(18:1(11Z)/0:0) => Coenzyme A + PA(18:1(11Z)/18:3(6Z,9Z,12Z)); enzyme: Putative 1-acyl-sn-glycerol-3-phosphate acyltransferase acl-1 (acl-1)
5. PA(18:1(11Z)/18:3(6Z,9Z,12Z)) + Water => DG(18:1(11Z)/18:3(6Z,9Z,12Z)/0:0) + Phosphate; enzyme: LiPIN (Mammalian lipodystrophy associated) homolog (lpin-1)
6. DG(18:1(11Z)/18:3(6Z,9Z,12Z)/0:0) + Dihomo-gamma-Linolenoyl-CoA => Coenzyme A + TG(18:1(11Z)/18:3(6Z,9Z,12Z)/20:3(8Z,11Z,14Z)); enzyme: O-acyltransferase (mboa-2)

## Linked pathways
Glycolysis via Dihydroxyacetone phosphate

Pathway: De Novo Triacylglycerol Biosynthesis TG(18:1(11Z)/18:3(6Z,9Z,12Z)/20:3(8Z,11Z,14Z)) (SMP0086207, PW087226)